Genome-scale model of Yarrowia lipolytica W29 (yhong075-sketch/iyali26_gem): genome-scale metabolic model of Yarrowia lipolytica
File model_metadata_trna_r153_merged.xml in the GitHub repository yhong075-sketch/iyali26_gem.

The model has 2314 reactions, 1877 metabolites and 1061 genes. Metabolites by compartment: cytoplasm 729, mitochondria 286, extracellular 191, peroxisome 128, endoplasmic reticulum 103, endosomal membrane 103, lipid particle 79, Golgi apparatus 64, endosome 49, nucleus 47, mitochondrial membrane 38, vacuole 27, vacuolar membrane 17, Golgi membrane 16.

Subsystems (reactions, genes):
- Exchange: 180, 1
- Transport, extracellular: 160, 157
- Transport, mitochondrion: 118, 27
- Reactions with no subsystem: 115, 53
- Sphingolipid metabolism: 105, 16
- Fatty acid degradation: 95, 20
- Purine metabolism: 86, 58
- Inositol phosphate metabolism: 68, 33
- Pyrimidine metabolism: 64, 30
- Transport, ER membrane: 55, 0
- Transport, peroxisome: 49, 5
- Transport, ER: 48, 0
- Glycerophospholipid metabolism: 46, 30
- Steroid biosynthesis: 41, 21
- Transport, ER to Golgi: 40, 0
- Terpenoid backbone biosynthesis: 34, 9
- Fatty acid elongation: 34, 6
- Fatty acid metabolism: 32, 13
- Glycine, serine and threonine metabolism: 32, 26
- Transport, nucleus: 32, 1
- Arginine and proline metabolism: 31, 36
- Transport, vacuole: 29, 17
- Cysteine and methionine metabolism: 28, 29
- Glycerolipid metabolism: 28, 37
- Transport, lipid particle: 28, 0
- Glycolysis/Gluconeogenesis: 27, 37
- Phenylalanine, tyrosine and tryptophan biosynthesis: 26, 20
- Aminoacyl-tRNA biosynthesis: 26, 27
- Valine, leucine and isoleucine biosynthesis: 24, 13
- Transport, envelope: 24, 1
- Transport, ER membrane to lipid particle: 24, 0
- Nicotinate and nicotinamide metabolism: 19, 16
- Valine, leucine and isoleucine degradation: 19, 16
- Fatty acid biosynthesis: 18, 9
- Citrate cycle (TCA cycle): 17, 23
- Model specific: 16, 0
- Fatty Acid Biosynthesis: 16, 6
- Starch and sucrose metabolism: 15, 25
- Tryptophan metabolism: 15, 14
- Pyruvate metabolism: 14, 20
- Alanine, aspartate and glutamate metabolism: 14, 12
- One carbon pool by folate: 14, 10
- Pentose and glucuronate interconversions: 14, 16
- Glyoxylate and dicarboxylate metabolism: 14, 18
- Amino sugar and nucleotide sugar metabolism: 14, 20
- Folate biosynthesis: 13, 9
- Porphyrin and chlorophyll metabolism: 13, 14
- Pentose phosphate pathway: 13, 13
- Pantothenate and CoA biosynthesis: 12, 10
- Fructose and mannose metabolism: 12, 11
- Oxidative phosphorylation: 12, 73
- Alkane metabolism: 12, 17
- Riboflavin metabolism: 11, 15
- Propanoate metabolism: 11, 10
- N-Glycan biosynthesis: 11, 20
- Glutathione metabolism: 11, 11
- Transport, ER membrane to cell envelope: 11, 0
- Histidine metabolism: 10, 8
- Lysine biosynthesis: 9, 10
- Ubiquinone and other terpenoid-quinone biosynthesis: 9, 5
- Thiamine metabolism: 9, 10
- Transport, mitochondrial membrane: 9, 0
- Vitamin B6 metabolism: 8, 6
- Transport, Golgi membrane: 8, 1
- Sulfur metabolism: 7, 8
- Glycosylphosphatidylinositol (GPI)-anchor biosynthesis: 7, 9
- beta-Alanine metabolism: 7, 11
- Transport, vacuolar membrane: 7, 0
- Transport, ER membrane to vacuolar membrane: 7, 0
- Tyrosine metabolism: 7, 10
- Arachidonic acid metabolism: 6, 1
- Transport, mitochondrion to mitochondrial membrane: 6, 0
- Butanoate metabolism: 5, 3
- Galactose metabolism: 5, 4
- Synthesis and degradation of ketone bodies: 5, 3
- Phenylalanine metabolism: 5, 10
- Transport, Golgi: 5, 0
- Transport, ER membrane to Golgi membrane: 5, 0
- Amino acid metabolism: 5, 0
- Biotin metabolism: 4, 4
- Transport, golgi: 4, 3
- Nitrogen metabolism: 4, 1
- Transport, ER to ER membrane: 4, 0
- Transport, ER membrane to mitochondrial membrane: 4, 0
- Methane metabolism: 3, 14
- Thioredoxin: 3, 5
- Exchange and demand reactions: 3, 0
- Lysine degradation: 3, 3
- Transport,: 3, 0
- Dicarboxylic acid biosynthesis (C10DCA): 3, 7
- Dicarboxylic acid biosynthesis (C12DCA): 3, 8
- Dicarboxylic acid biosynthesis (C16DCA): 3, 7
- ATPase: 2, 14
- Fatty acid desaturation: 2, 1
- Transport, vacuolar: 2, 3
- Transport, Extracellular: 2, 1
- Other Amino Acid Metabolism: 2, 2
- Tyrosine Tryptophan and Phenylalanine Metabolism: 2, 1
- Transport, Peroxisomal: 2, 0
- Transport: 2, 0
- Maintenance: 1, 1
- Diphtamide biosynthesis: 1, 1
- C5-branched dibasic acid metabolism: 1, 2
- Cysteine and methionine metabolism, one carbon pool by folate: 1, 1
- Carbon metabolism: 1, 1
- Taurine and hypotaurine metabolism: 1, 1
- Polyprenyl biosynthesis: 1, 1
- Transport, ER membrane to nucleus: 1, 0
- Carbohydrate metabolism: 1, 0
- Transport, Endoplasmic reticulum: 1, 0
- Nitrogen Metabolism: 1, 2
- Pyruvate Metabolism: 1, 1
- D-Limonene synthase: 1, 0

Biomass reaction yeast 5 biomass pseudoreaction: 0.00180976 H2O + 8.179e-06 L-glutamate + 1.52593e-06 L-methionine + 1.55645e-06 AMP + 1.09562e-07 dAMP + 1.55645e-06 GMP + 1.52593e-06 CMP + 1.08952e-05 L-alanine + 8.179e-06 L-glutamine + 0.00180976 ATP + 2.04475e-06 UMP + 5.24921e-06 L-aspartate + 9.91857e-06 L-glycine + 7.14137e-07 trehalose + 4.15054e-06 L-arginine + 5.24921e-06 L-asparagine + 7.75174e-06 L-serine + 1.30925e-06 L-cysteine + 7.41604e-08 dCMP + 7.41604e-08 dGMP + 1.09562e-07 dTMP + 1.58392e-05 glycogen + 2.2889e-06 L-histidine + 5.24921e-06 L-isoleucine + 3.93691e-06 L-proline + 6.01218e-06 L-threonine + 8.54523e-07 L-tryptophan + 7.62967e-06 L-leucine + 7.29396e-06 L-lysine + 3.47913e-06 L-phenylalanine + 2.74668e-08 riboflavin + 6.10373e-07 sulphate + 2.94505e-06 L-tyrosine + 7.8433e-06 L-valine + 3.47913e-05 (1-3)-beta-D-glucan + 2.50558e-05 mannan + 3.05187e-05 lipid => 0.00179145 H+_p+1 + 0.00180976 phosphate + 0.00180976 ADP + 3.05187e-05 biomass

Biomass reaction yeast 6 biomass pseudoreaction: 1.1348 (1-6)-beta-D-glucan [endosome] + 59.276 H2O [cytoplasm] + 0.046 AMP [cytoplasm] + 0.0036 dAMP [cytoplasm] + 0.046 GMP [cytoplasm] + 0.0447 CMP [cytoplasm] + 59.276 ATP [cytoplasm] + 0.0599 UMP [cytoplasm] + 0.4588 Ala-tRNA(Ala) [cytoplasm] + 0.0234 trehalose [cytoplasm] + 0.1607 Arg-tRNA(Arg) [cytoplasm] + 0.1017 Asn-tRNA(Asn) [cytoplasm] + 0.2975 Asp-tRNA(Asp) [cytoplasm] + 0.0066 Cys-tRNA(Cys) [cytoplasm] + 0.0024 dCMP [cytoplasm] + 0.0024 dGMP [cytoplasm] + 0.0036 dTMP [cytoplasm] + 0.5185 glycogen [cytoplasm] + 0.1054 Gln-tRNA(Gln) [cytoplasm] + 0.3018 Glu-tRNA(Glu) [cytoplasm] + 0.2904 Gly-tRNA(Gly) [cytoplasm] + 0.0663 His-tRNA(His) [cytoplasm] + 0.1927 Ile-tRNA(Ile) [cytoplasm] + 0.2964 Leu-tRNA(Leu) [cytoplasm] + 0.2862 Lys-tRNA(Lys) [cytoplasm] + 0.0507 Met-tRNA(Met) [cytoplasm] + 0.1339 Phe-tRNA(Phe) [cytoplasm] + 0.1647 Pro-tRNA(Pro) [cytoplasm] + 0.00099 riboflavin [cytoplasm] + 0.1854 Ser-tRNA(Ser) [cytoplasm] + 0.02 sulphate [cytoplasm] + 0.1914 Thr-tRNA(Thr) [cytoplasm] + 0.0284 Trp-tRNA(Trp) [cytoplasm] + 0.102 Tyr-tRNA(Tyr) [cytoplasm] + 0.2646 Val-tRNA(Val) [cytoplasm] + 1.1348 (1-3)-beta-D-glucan [cytoplasm] + 0.8079 mannan [cytoplasm] + lipid [cytoplasm] => 59.305 H+_p+1 [cytoplasm] + 58.7 phosphate [cytoplasm] + 59.276 ADP [cytoplasm] + 0.4588 tRNA(Ala) [cytoplasm] + 0.1607 tRNA(Arg) [cytoplasm] + 0.1017 tRNA(Asn) [cytoplasm] + 0.2975 tRNA(Asp) [cytoplasm] + 0.0066 tRNA(Cys) [cytoplasm] + 0.1054 tRNA(Gln) [cytoplasm] + 0.3018 tRNA(Glu) [cytoplasm] + 0.2904 tRNA(Gly) [cytoplasm] + 0.0663 tRNA(His) [cytoplasm] + 0.1927 tRNA(Ile) [cytoplasm] + 0.2964 tRNA(Leu) [cytoplasm] + 0.2862 tRNA(Lys) [cytoplasm] + 0.0507 tRNA(Met) [cytoplasm] + 0.1339 tRNA(Phe) [cytoplasm] + 0.1647 tRNA(Pro) [cytoplasm] + 0.1854 tRNA(Ser) [cytoplasm] + 0.1914 tRNA(Thr) [cytoplasm] + 0.0284 tRNA(Trp) [cytoplasm] + 0.102 tRNA(Tyr) [cytoplasm] + 0.2646 tRNA(Val) [cytoplasm] + biomass [cytoplasm]